Citrate cycle (TCA cycle) in Saccharomyces cerevisiae S288C
Subsystem of The Consensus Genome-Scale Metabolic Model of Yeast (hongzhonglu/digital_cell_course), a genome-scale metabolic model of Saccharomyces cerevisiae S288C. It holds 17 reactions and 23 genes.

reaction | equation | compartment | EC | gene rule | PMID
citrate synthase, peroxisomal | acetyl-CoA + H2O + oxaloacetate → citrate + CoA + H+ | peroxisome | 2.3.3.16 | CIT2 [YCR005C] | 10587442
citrate to cis-aconitate(3-), cytoplasmic | citrate ⇌ cis-aconitate + H2O | cytoplasm | 4.2.1.3 | ACO1 [YLR304C] | 15975908
cis-aconitate(3-) to isocitrate | cis-aconitate + H2O ⇌ isocitrate | cytoplasm | 4.2.1.3 | ACO1 [YLR304C] | 15975908
isocitrate dehydrogenase (NADP) | isocitrate + NADP(+) ⇌ 2-oxoglutarate + CO2 + NADPH | cytoplasm | 1.1.1.42 | IDP2 [YLR174W] | 9175438
fumarase, cytoplasmic | fumarate + H2O ⇌ (S)-malate | cytoplasm | 4.2.1.2 | FUM1 [YPL262W] | 11585823, 20231875
malate dehydrogenase, cytoplasmic | (S)-malate + NAD ⇌ H+ + NADH + oxaloacetate | cytoplasm | 1.1.1.37 | MDH2 [YOL126C] | 11914276
cis-aconitate(3-) to isocitrate | cis-aconitate + H2O ⇌ isocitrate | mitochondrion | 4.2.1.3 | ACO1 [YLR304C] | 21623372
isocitrate dehydrogenase (NAD+) | isocitrate + NAD → 2-oxoglutarate + CO2 + NADH | mitochondrion | 1.1.1.41 | IDH1 [YNL037C] and IDH2 [YOR136W] | 1644826
oxoglutarate dehydrogenase (lipoamide) | 2-oxoglutarate + H+ + lipoamide → CO2 + S(8)-succinyldihydrolipoamide | mitochondrion | 1.2.4.2, 1.8.1.4, 2.3.1.61 | (KGD2 [YDR148C] and LPD1 [YFL018C] and KGD1 [YIL125W] and KGD4 [YFR049W]) or (KGD2 [YDR148C] and LPD1 [YFL018C] and KGD1 [YIL125W]) | 10224250
oxoglutarate dehydrogenase (dihydrolipoamide S-succinyltransferase) | CoA + S(8)-succinyldihydrolipoamide → dihydrolipoamide + succinyl-CoA | mitochondrion | 1.2.4.2, 1.8.1.4, 2.3.1.61 | (KGD2 [YDR148C] and LPD1 [YFL018C] and KGD1 [YIL125W] and KGD4 [YFR049W]) or (KGD2 [YDR148C] and LPD1 [YFL018C] and KGD1 [YIL125W]) | 2178788
succinate-CoA ligase (ADP-forming) | ADP + phosphate + succinyl-CoA → ATP + CoA + succinate | mitochondrion | 6.2.1.5 | LSC2 [YGR244C] and LSC1 [YOR142W] | 9874242
succinate dehydrogenase (ubiquinone-6) | succinate + ubiquinone-6 ⇌ fumarate + ubiquinol-6 | mitochondrion | 1.3.5.1 | (SDH4 [YDR178W] and SDH9 [YJL045W] and SDH3 [YKL141W] and SDH2 [YLL041C]) or (SDH4 [YDR178W] and SDH3 [YKL141W] and SDH1 [YKL148C] and SDH2 [YLL041C]) or (SHH4 [YLR164W] and SDH9 [YJL045W] and SDH3 [YKL141W] and SDH2 [YLL041C]) | 9929002
fumarase | fumarate + H2O ⇌ (S)-malate | mitochondrion | 4.2.1.2 | FUM1 [YPL262W] | 9627400
malate dehydrogenase | (S)-malate + NAD ⇌ H+ + NADH + oxaloacetate | mitochondrion | 1.1.1.37 | MDH1 [YKL085W] | 9175438
citrate synthase | acetyl-CoA + H2O + oxaloacetate → citrate + CoA + H+ | mitochondrion | 2.3.3.1 | CIT1 [YNR001C] or CIT3 [YPR001W] | 9140965
citrate to cis-aconitate(3-) | citrate ⇌ cis-aconitate + H2O | mitochondrion | 4.2.1.3 | ACO1 [YLR304C] | 21623372
isocitrate dehydrogenase | isocitrate + NADP(+) → 2-oxoglutarate + CO2 + NADPH | mitochondrion | 1.1.1.42 | IDP1 [YDL066W] | 1989987, 8099357